SRR9205563.asm1 (Gibbons-Lab/2021_microbiome_course_data): Fatty Acid Degradation
Organism: an organism or community that the file does not name
6 reactions and 6 genes.
The model file names no subsystems; reactions are grouped by the subsystem or pathway that their identifiers have in BiGG, VMH, KEGG or MetaCyc, so a group may be only a fragment of its pathway.

reaction | equation | compartment | EC | gene rule | PMID
ACOAD1: Acyl-CoA dehydrogenase (butanoyl-CoA) | Crotonoyl-CoA + H+ + NADH → Butanoyl-CoA + NAD+ | cytosol | 1.3.1.44, 1.3.1.9, 1.3.99.2 | k141_46_56 | -
ACOAD2: Acyl-CoA dehydrogenase (hexanoyl-CoA) | H+ + Trans-Hex-2-enoyl-CoA + NADH ⇌ Hexanoyl-CoA (n-C6:0CoA) + NAD+ | cytosol | 1.3.1.44 | k141_46_56 | -
ACOAD3: Acyl-CoA dehydrogenase (octanoyl-CoA) | NAD+ + Octanoyl-CoA (n-C8:0CoA) ⇌ H+ + NADH + Trans-Oct-2-enoyl-CoA | cytosol | 1.3.99.3 | k141_46_56 | -
FACOAL140: Fatty acid  CoA ligase  tetradecanoate | ATP + CoA + Tetradecanoate (n-C14:0) → AMP + Diphosphate + Tetradecanoyl-CoA (n-C14:0CoA) | cytosol | - | k141_48_48 or k141_82_50 or k141_97_23 or k141_97_53 | -
ACOAD6: Acyl-CoA dehydrogenase (tetradecanoyl-CoA) | NAD+ + Tetradecanoyl-CoA (n-C14:0CoA) ⇌ H+ + NADH + Trans-Tetradec-2-enoyl-CoA | cytosol | 1.3.99.3 | k141_46_56 | -
HBCH | (S)-3-Hydroxybutanoyl-CoA + 4 H+ → Crotonyl-CoA + H2O | cytosol | - | k141_119_22 | -